# Biosynthesis of amino acids - Candidatus Methanogranum gryphiswaldense
KEGG pathway meuz01230
Organism: Candidatus Methanogranum gryphiswaldense (Prokaryotes > Archaea > Thermoplasmatota > Methanogranum)
Genes are placed on KEGG's reference pathway by orthology. The organism may not use every step.
Class: Pathway map

Valine/isoleucine biosynthesis, pyruvate => valine / 2-oxobutanoate => isoleucine (module M00019, complete in this genome):
Step 1: Pyruvate => (S)-2-Acetolactate. (S)-2-Acetolactate + CO2 <=> 2 Pyruvate (R00226, EC 2.2.1.6). Catalysed by acetolactate synthase I/II/III large subunit: ilvB (KRP56_07305), ilvB (KRP56_07310); acetolactate synthase I/III small subunit: KRP56_00645.
Step 2: (S)-2-Acetolactate <=> 3-Hydroxy-3-methyl-2-oxobutanoic acid (R05071, EC 1.1.1.86). Catalysed by ketol-acid reductoisomerase: ilvC (KRP56_07315).
Step 3: 3-Hydroxy-3-methyl-2-oxobutanoic acid => (R)-2,3-Dihydroxy-3-methylbutanoate. (R)-2,3-Dihydroxy-3-methylbutanoate + NADP+ <=> 3-Hydroxy-3-methyl-2-oxobutanoic acid + NADPH + H+ (R04440, EC 1.1.1.86). Catalysed by ketol-acid reductoisomerase: ilvC.
* Alternative to steps 2-3: (S)-2-Acetolactate => (R)-2,3-Dihydroxy-3-methylbutanoate. (R)-2,3-Dihydroxy-3-methylbutanoate + NADP+ <=> (S)-2-Acetolactate + NADPH + H+ (R04439, EC 1.1.1.86). Catalysed by ketol-acid reductoisomerase: ilvC.
Step 4: (R)-2,3-Dihydroxy-3-methylbutanoate => 3-Methyl-2-oxobutanoic acid. (R)-2,3-Dihydroxy-3-methylbutanoate <=> 3-Methyl-2-oxobutanoic acid + H2O (R04441, EC 4.2.1.9). Catalysed by dihydroxy-acid dehydratase: ilvD (KRP56_01745).
Step 5: 3-Methyl-2-oxobutanoic acid <=> L-Valine. L-Valine + 2-Oxoglutarate <=> 3-Methyl-2-oxobutanoic acid + L-Glutamate (R01214, EC 2.6.1.42). Catalysed by branched-chain amino acid aminotransferase: KRP56_00650.
Step 6: New starting compound: 2-Oxobutanoate => (S)-2-Aceto-2-hydroxybutanoate. Pyruvate + 2-Oxobutanoate <=> (S)-2-Aceto-2-hydroxybutanoate + CO2 (R08648, EC 2.2.1.6). Catalysed by acetolactate synthase I/II/III large subunit: ilvB; acetolactate synthase I/III small subunit: KRP56_00645.
Step 7: (S)-2-Aceto-2-hydroxybutanoate <=> (R)-3-Hydroxy-3-methyl-2-oxopentanoate (R05069, EC 1.1.1.86). Catalysed by ketol-acid reductoisomerase: ilvC.
Step 8: (R)-3-Hydroxy-3-methyl-2-oxopentanoate => (R)-2,3-Dihydroxy-3-methylpentanoate. (R)-2,3-Dihydroxy-3-methylpentanoate + NADP+ <=> (R)-3-Hydroxy-3-methyl-2-oxopentanoate + NADPH + H+ (R05068, EC 1.1.1.86). Catalysed by ketol-acid reductoisomerase: ilvC.
Step 9: (R)-2,3-Dihydroxy-3-methylpentanoate => (S)-3-Methyl-2-oxopentanoic acid. (R)-2,3-Dihydroxy-3-methylpentanoate <=> (S)-3-Methyl-2-oxopentanoic acid + H2O (R05070, EC 4.2.1.9). Catalysed by dihydroxy-acid dehydratase: ilvD.
Step 10: (S)-3-Methyl-2-oxopentanoic acid <=> L-Isoleucine. L-Isoleucine + 2-Oxoglutarate <=> (S)-3-Methyl-2-oxopentanoic acid + L-Glutamate (R02199, EC 2.6.1.42). Catalysed by branched-chain amino acid aminotransferase: KRP56_00650.

Lysine biosynthesis, DAP aminotransferase pathway, aspartate => lysine (module M00527, complete in this genome):
Step 1: L-Aspartate => 4-Phospho-L-aspartate. ATP + L-Aspartate <=> ADP + 4-Phospho-L-aspartate (R00480, EC 2.7.2.4). Catalysed by aspartate kinase: KRP56_07270.
Step 2: 4-Phospho-L-aspartate => L-Aspartate 4-semialdehyde. L-Aspartate 4-semialdehyde + Orthophosphate + NADP+ <=> 4-Phospho-L-aspartate + NADPH + H+ (R02291, EC 1.2.1.11). Catalysed by aspartate-semialdehyde dehydrogenase: asd (KRP56_02675).
Step 3: L-Aspartate 4-semialdehyde => (2S,4S)-4-Hydroxy-2,3,4,5-tetrahydrodipicolinate. L-Aspartate 4-semialdehyde + Pyruvate <=> (2S,4S)-4-Hydroxy-2,3,4,5-tetrahydrodipicolinate + H2O (R10147, EC 4.3.3.7). Catalysed by 4-hydroxy-tetrahydrodipicolinate synthase: dapA (KRP56_07260).
Step 4: (2S,4S)-4-Hydroxy-2,3,4,5-tetrahydrodipicolinate => 2,3,4,5-Tetrahydrodipicolinate. 2,3,4,5-Tetrahydrodipicolinate + NAD+ + H2O <=> (2S,4S)-4-Hydroxy-2,3,4,5-tetrahydrodipicolinate + NADH + H+ (R04198, EC 1.17.1.8). Catalysed by 4-hydroxy-tetrahydrodipicolinate reductase: dapB (KRP56_07265). Alternatively: 2,3,4,5-Tetrahydrodipicolinate + NADP+ + H2O <=> (2S,4S)-4-Hydroxy-2,3,4,5-tetrahydrodipicolinate + NADPH + H+ (R04199, EC 1.17.1.8). Catalysed by 4-hydroxy-tetrahydrodipicolinate reductase: dapB.
Step 5: 2,3,4,5-Tetrahydrodipicolinate => LL-2,6-Diaminoheptanedioate. LL-2,6-Diaminoheptanedioate + 2-Oxoglutarate <=> 2,3,4,5-Tetrahydrodipicolinate + L-Glutamate + H2O (R07613, EC 2.6.1.83). Catalysed by LL-diaminopimelate aminotransferase: KRP56_07285.
Step 6: LL-2,6-Diaminoheptanedioate <=> meso-2,6-Diaminoheptanedioate (R02735, EC 5.1.1.7). Catalysed by diaminopimelate epimerase: dapF (KRP56_07280).
Step 7: meso-2,6-Diaminoheptanedioate => L-Lysine. meso-2,6-Diaminoheptanedioate <=> L-Lysine + CO2 (R00451, EC 4.1.1.20). Catalysed by diaminopimelate decarboxylase: lysA (KRP56_07275).

Threonine biosynthesis, aspartate => homoserine => threonine (module M00018, complete in this genome):
Step 1: L-Aspartate => 4-Phospho-L-aspartate. Reaction R00480 (KRP56_07270), as in step 1 of module M00527.
Step 2: 4-Phospho-L-aspartate => L-Aspartate 4-semialdehyde. Reaction R02291 (asd), as in step 2 of module M00527.
Step 3: L-Aspartate 4-semialdehyde => L-Homoserine. L-Homoserine + NAD+ <=> L-Aspartate 4-semialdehyde + NADH + H+ (R01773, EC 1.1.1.3). Catalysed by homoserine dehydrogenase: KRP56_06500. Alternatively: L-Homoserine + NADP+ <=> L-Aspartate 4-semialdehyde + NADPH + H+ (R01775, EC 1.1.1.3). Catalysed by homoserine dehydrogenase: KRP56_06500.
Step 4: L-Homoserine => O-Phospho-L-homoserine. ATP + L-Homoserine <=> ADP + O-Phospho-L-homoserine (R01771, EC 2.7.1.39). Catalysed by homoserine kinase: KRP56_05230.
Step 5: O-Phospho-L-homoserine => L-Threonine. O-Phospho-L-homoserine + H2O <=> L-Threonine + Orthophosphate (R01466, EC 4.2.3.1). Catalysed by threonine synthase: thrC (KRP56_05225).

Ornithine biosynthesis, glutamate => ornithine (module M00028, complete in this genome):
Step 1: L-Glutamate => N-Acetyl-L-glutamate. Acetyl-CoA + L-Glutamate <=> CoA + N-Acetyl-L-glutamate (R00259, EC 2.3.1.1). Catalysed by glutamate N-acetyltransferase / amino-acid N-acetyltransferase: argJ (KRP56_05015).
Step 2: N-Acetyl-L-glutamate => N-Acetyl-L-glutamate 5-phosphate. ATP + N-Acetyl-L-glutamate <=> ADP + N-Acetyl-L-glutamate 5-phosphate (R02649, EC 2.7.2.8). Catalysed by acetylglutamate kinase: argB (KRP56_05010).
Step 3: N-Acetyl-L-glutamate 5-phosphate => N-Acetyl-L-glutamate 5-semialdehyde. N-Acetyl-L-glutamate 5-semialdehyde + Orthophosphate + NADP+ <=> N-Acetyl-L-glutamate 5-phosphate + NADPH + H+ (R03443, EC 1.2.1.38). Catalysed by N-acetyl-gamma-glutamyl-phosphate reductase: argC (KRP56_05020).
Step 4: N-Acetyl-L-glutamate 5-semialdehyde => N-Acetylornithine. N-Acetylornithine + 2-Oxoglutarate <=> N-Acetyl-L-glutamate 5-semialdehyde + L-Glutamate (R02283, EC 2.6.1.11). Catalysed by acetylornithine/N-succinyldiaminopimelate aminotransferase: KRP56_05005.
Step 5: N-Acetylornithine => L-Ornithine. N-Acetylornithine + L-Glutamate <=> L-Ornithine + N-Acetyl-L-glutamate (R02282, EC 2.3.1.35). Catalysed by glutamate N-acetyltransferase / amino-acid N-acetyltransferase: argJ.

Pentose phosphate pathway, non-oxidative phase, fructose-6P => ribose-5P (module M00007, complete in this genome):
Step 1: D-Fructose 6-phosphate + D-Glyceraldehyde 3-phosphate <=> D-Erythrose 4-phosphate + D-Xylulose 5-phosphate (R01067, EC 2.2.1.1). Catalysed by transketolase: KRP56_01020, KRP56_01025.
Step 2: D-Erythrose 4-phosphate + D-Fructose 6-phosphate <=> Sedoheptulose 7-phosphate + D-Glyceraldehyde 3-phosphate. Sedoheptulose 7-phosphate + D-Glyceraldehyde 3-phosphate <=> D-Erythrose 4-phosphate + D-Fructose 6-phosphate (R08575, EC 2.2.1.2). Catalysed by transaldolase: fsa (KRP56_01030).
Step 3: Sedoheptulose 7-phosphate + D-Glyceraldehyde 3-phosphate <=> D-Ribose 5-phosphate + D-Xylulose 5-phosphate (R01641, EC 2.2.1.1). Catalysed by transketolase: KRP56_01020, KRP56_01025.
Step 4: D-Xylulose 5-phosphate <=> D-Ribulose 5-phosphate. D-Ribulose 5-phosphate <=> D-Xylulose 5-phosphate (R01529, EC 5.1.3.1). Catalysed by ribulose-phosphate 3-epimerase: rpe (KRP56_05825).
Step 5: D-Ribulose 5-phosphate <=> D-Ribose 5-phosphate. D-Ribose 5-phosphate <=> D-Ribulose 5-phosphate (R01056, EC 5.3.1.6). Catalysed by ribose 5-phosphate isomerase A: rpiA (KRP56_01485).

Proline biosynthesis, glutamate => proline (module M00015, complete in this genome):
Step 1: L-Glutamate => L-Glutamyl 5-phosphate. ATP + L-Glutamate <=> ADP + L-Glutamyl 5-phosphate (R00239, EC 2.7.2.11). Catalysed by glutamate 5-kinase: proB (KRP56_07530).
Step 2: L-Glutamyl 5-phosphate => L-Glutamate 5-semialdehyde. L-Glutamate 5-semialdehyde + Orthophosphate + NADP+ <=> L-Glutamyl 5-phosphate + NADPH + H+ (R03313, EC 1.2.1.41). Catalysed by glutamate-5-semialdehyde dehydrogenase: KRP56_07535.
Step 3: L-Glutamate 5-semialdehyde => (S)-1-Pyrroline-5-carboxylate. L-Glutamate 5-semialdehyde <=> (S)-1-Pyrroline-5-carboxylate + H2O (R03314). Non-enzymatic.
Step 4: (S)-1-Pyrroline-5-carboxylate => L-Proline. L-Proline + NADP+ <=> (S)-1-Pyrroline-5-carboxylate + NADPH + H+ (R01251, EC 1.5.1.2). Catalysed by pyrroline-5-carboxylate reductase: proC (KRP56_01090).

Pentose phosphate pathway, archaea, fructose-6P => ribose-5P (module M00580, complete in this genome):
Step 1: D-Fructose 6-phosphate <=> D-arabino-Hex-3-ulose 6-phosphate. D-arabino-Hex-3-ulose 6-phosphate <=> D-Fructose 6-phosphate (R05339, EC 5.3.1.27). Catalysed by 6-phospho-3-hexuloisomerase: KRP56_07190; 3-hexulose-6-phosphate synthase / 6-phospho-3-hexuloisomerase: KRP56_00255.
Step 2: D-arabino-Hex-3-ulose 6-phosphate <=> D-Ribulose 5-phosphate. D-Ribulose 5-phosphate + Formaldehyde <=> D-arabino-Hex-3-ulose 6-phosphate (R05338, EC 4.1.2.43). Catalysed by 3-hexulose-6-phosphate synthase / 6-phospho-3-hexuloisomerase: KRP56_00255.
Step 3: D-Ribulose 5-phosphate <=> D-Ribose 5-phosphate. Reaction R01056 (rpiA), as in step 5 of module M00007.

Arginine biosynthesis, ornithine => arginine (module M00844, complete in this genome):
Step 1: Carbamoyl phosphate + L-Ornithine => L-Citrulline. Carbamoyl phosphate + L-Ornithine <=> Orthophosphate + L-Citrulline (R01398, EC 2.1.3.3). Catalysed by ornithine carbamoyltransferase: argF (KRP56_02050).
Step 2: L-Citrulline + L-Aspartate => N-(L-Arginino)succinate. ATP + L-Citrulline + L-Aspartate <=> AMP + Diphosphate + N-(L-Arginino)succinate (R01954, EC 6.3.4.5). Catalysed by argininosuccinate synthase: KRP56_05025.
Step 3: N-(L-Arginino)succinate => L-Arginine + Fumarate. N-(L-Arginino)succinate <=> Fumarate + L-Arginine (R01086, EC 4.3.2.1). Catalysed by argininosuccinate lyase: argH (KRP56_05030).

Cysteine biosynthesis, serine => cysteine (module M00021, complete in this genome):
Step 1: L-Serine => O-Acetyl-L-serine. L-Serine + Acetyl-CoA <=> O-Acetyl-L-serine + CoA (R00586, EC 2.3.1.30). Catalysed by serine O-acetyltransferase: cysE (KRP56_03275).
Step 2: O-Acetyl-L-serine + Hydrogen sulfide => L-Cysteine. O-Acetyl-L-serine + Hydrogen sulfide <=> L-Cysteine + Acetate (R00897, EC 2.5.1.47). Catalysed by cysteine synthase: cysK (KRP56_04775), KRP56_05455, cysK (KRP56_05525).

Lysine biosynthesis, succinyl-DAP pathway, aspartate => lysine (module M00016, partly present):
Step 1: L-Aspartate => 4-Phospho-L-aspartate. Reaction R00480 (KRP56_07270), as in step 1 of module M00527.
Step 2: 4-Phospho-L-aspartate => L-Aspartate 4-semialdehyde. Reaction R02291 (asd), as in step 2 of module M00527.
Step 3: L-Aspartate 4-semialdehyde => (2S,4S)-4-Hydroxy-2,3,4,5-tetrahydrodipicolinate. Reaction R10147 (dapA), as in step 3 of module M00527.
Step 4: (2S,4S)-4-Hydroxy-2,3,4,5-tetrahydrodipicolinate => 2,3,4,5-Tetrahydrodipicolinate. Reaction R04198 (dapB), as in step 4 of module M00527. Alternatively: Reaction R04199 (dapB), as in step 4 of module M00527.
Step 5: 2,3,4,5-Tetrahydrodipicolinate => N-Succinyl-2-L-amino-6-oxoheptanedioate. Reaction R04365. No gene is listed for this step.
Step 6: N-Succinyl-2-L-amino-6-oxoheptanedioate => N-Succinyl-LL-2,6-diaminoheptanedioate. N-Succinyl-LL-2,6-diaminoheptanedioate + 2-Oxoglutarate <=> N-Succinyl-2-L-amino-6-oxoheptanedioate + L-Glutamate (R04475, EC 2.6.1.17). Catalysed by acetylornithine/N-succinyldiaminopimelate aminotransferase: KRP56_05005.
Step 7: N-Succinyl-LL-2,6-diaminoheptanedioate => LL-2,6-Diaminoheptanedioate. N-Succinyl-LL-2,6-diaminoheptanedioate + H2O <=> Succinate + LL-2,6-Diaminoheptanedioate (R02734, EC 3.5.1.18). Catalysed by succinyl-diaminopimelate desuccinylase: KRP56_00305.
Step 8: LL-2,6-Diaminoheptanedioate => meso-2,6-Diaminoheptanedioate. Reaction R02735 (dapF), as in step 6 of module M00527.
Step 9: meso-2,6-Diaminoheptanedioate => L-Lysine. Reaction R00451 (lysA), as in step 7 of module M00527.

Histidine biosynthesis, PRPP => histidine (module M00026, partly present):
Step 1: 5-Phospho-alpha-D-ribose 1-diphosphate => 1-(5-Phospho-D-ribosyl)-ATP. 1-(5-Phospho-D-ribosyl)-ATP + Diphosphate <=> ATP + 5-Phospho-alpha-D-ribose 1-diphosphate (R01071, EC 2.4.2.17). Catalysed by ATP phosphoribosyltransferase: hisG (KRP56_02660).
Step 2: 1-(5-Phospho-D-ribosyl)-ATP => Phosphoribosyl-AMP. 1-(5-Phospho-D-ribosyl)-ATP + H2O <=> Phosphoribosyl-AMP + Diphosphate (R04035, EC 3.6.1.31). Catalysed by phosphoribosyl-AMP cyclohydrolase / phosphoribosyl-ATP pyrophosphohydrolase: hisIE (KRP56_02570).
Step 3: Phosphoribosyl-AMP => 5-(5-Phospho-D-ribosylaminoformimino)-1-(5-phosphoribosyl)-imidazole-4-carboxamide. Phosphoribosyl-AMP + H2O <=> 5-(5-Phospho-D-ribosylaminoformimino)-1-(5-phosphoribosyl)-imidazole-4-carboxamide (R04037, EC 3.5.4.19). Catalysed by phosphoribosyl-AMP cyclohydrolase / phosphoribosyl-ATP pyrophosphohydrolase: hisIE.
Step 4: 5-(5-Phospho-D-ribosylaminoformimino)-1-(5-phosphoribosyl)-imidazole-4-carboxamide <=> N-(5'-Phospho-D-1'-ribulosylformimino)-5-amino-1-(5''-phospho-D-ribosyl)-4-imidazolecarboxamide (R04640, EC 5.3.1.16). Catalysed by phosphoribosylformimino-5-aminoimidazole carboxamide ribotide isomerase: hisA (KRP56_02645).
Step 5: N-(5'-Phospho-D-1'-ribulosylformimino)-5-amino-1-(5''-phospho-D-ribosyl)-4-imidazolecarboxamide => D-erythro-1-(Imidazol-4-yl)glycerol 3-phosphate. N-(5'-Phospho-D-1'-ribulosylformimino)-5-amino-1-(5''-phospho-D-ribosyl)-4-imidazolecarboxamide + L-Glutamine <=> D-erythro-1-(Imidazol-4-yl)glycerol 3-phosphate + 1-(5'-Phosphoribosyl)-5-amino-4-imidazolecarboxamide + L-Glutamate (R04558, EC 4.3.2.10). Catalysed by imidazole glycerol-phosphate synthase subunit HisF: hisF (KRP56_02575); imidazole glycerol-phosphate synthase subunit HisH: hisH (KRP56_02650).
Step 6: D-erythro-1-(Imidazol-4-yl)glycerol 3-phosphate => 3-(Imidazol-4-yl)-2-oxopropyl phosphate. D-erythro-1-(Imidazol-4-yl)glycerol 3-phosphate <=> 3-(Imidazol-4-yl)-2-oxopropyl phosphate + H2O (R03457, EC 4.2.1.19). Catalysed by imidazoleglycerol-phosphate dehydratase: KRP56_02580.
Step 7: 3-(Imidazol-4-yl)-2-oxopropyl phosphate => L-Histidinol phosphate. L-Histidinol phosphate + 2-Oxoglutarate <=> 3-(Imidazol-4-yl)-2-oxopropyl phosphate + L-Glutamate (R03243, EC 2.6.1.9). Catalysed by histidinol-phosphate aminotransferase: hisC (KRP56_02655).
Step 8: L-Histidinol phosphate => L-Histidinol. Reaction R03013. No gene is listed for this step.
Step 9: L-Histidinol => L-Histidinal. L-Histidinol + NAD+ <=> L-Histidinal + NADH + H+ (R03012, EC 1.1.1.23). Catalysed by histidinol dehydrogenase: hisD (KRP56_03580).
Step 10: L-Histidinal => L-Histidine. L-Histidinal + H2O + NAD+ <=> L-Histidine + NADH + H+ (R01163, EC 1.1.1.23). Catalysed by histidinol dehydrogenase: hisD.

Methionine biosynthesis, aspartate => homoserine => methionine (module M00017, partly present):
Step 1: L-Aspartate => 4-Phospho-L-aspartate. Reaction R00480 (KRP56_07270), as in step 1 of module M00527.
Step 2: 4-Phospho-L-aspartate => L-Aspartate 4-semialdehyde. Reaction R02291 (asd), as in step 2 of module M00527.
Step 3: L-Aspartate 4-semialdehyde => L-Homoserine. Reaction R01773 (KRP56_06500), as in step 3 of module M00018. Alternatively: Reaction R01775 (KRP56_06500), as in step 3 of module M00018.
Step 4: L-Homoserine => O-Succinyl-L-homoserine. Succinyl-CoA + L-Homoserine <=> CoA + O-Succinyl-L-homoserine (R01777, EC 2.3.1.46). Catalysed by homoserine O-succinyltransferase/O-acetyltransferase: metA (KRP56_04790).
Step 5: O-Succinyl-L-homoserine => L-Cystathionine. Reaction R03260. No gene is listed for this step.
Step 6: From the product of step 3: L-Homoserine => O-Phospho-L-homoserine. Reaction R01771 (KRP56_05230), as in step 4 of module M00018.
Step 7: O-Phospho-L-homoserine => L-Cystathionine. Reaction R13363. No gene is listed for this step.
Step 8: L-Cystathionine => L-Homocysteine. L-Cystathionine + H2O <=> L-Homocysteine + Ammonia + Pyruvate (R01286, EC 4.4.1.13). Catalysed by cysteine-S-conjugate beta-lyase: KRP56_05460.
Step 9: L-Homocysteine => L-Methionine. Reaction R00946 or R04405. No gene is listed for this step.

Glycolysis, core module involving three-carbon compounds (module M00002, partly present):
Step 1: Glycerone phosphate <=> D-Glyceraldehyde 3-phosphate. D-Glyceraldehyde 3-phosphate <=> Glycerone phosphate (R01015, EC 5.3.1.1). Catalysed by triosephosphate isomerase (TIM): tpiA (KRP56_03555).
Step 2: D-Glyceraldehyde 3-phosphate <=> 3-Phospho-D-glyceroyl phosphate. D-Glyceraldehyde 3-phosphate + Orthophosphate + NAD+ <=> 3-Phospho-D-glyceroyl phosphate + NADH + H+ (R01061, EC 1.2.1.59). Catalysed by glyceraldehyde-3-phosphate dehydrogenase (NAD(P)+) (phosphorylating): KRP56_07300. Alternatively: D-Glyceraldehyde 3-phosphate + Orthophosphate + NADP+ <=> 3-Phospho-D-glyceroyl phosphate + NADPH + H+ (R01063, EC 1.2.1.59). Catalysed by glyceraldehyde-3-phosphate dehydrogenase (NAD(P)+) (phosphorylating): KRP56_07300.
Step 3: 3-Phospho-D-glyceroyl phosphate <=> 3-Phospho-D-glycerate. ATP + 3-Phospho-D-glycerate <=> ADP + 3-Phospho-D-glyceroyl phosphate (R01512, EC 2.7.2.3). Catalysed by phosphoglycerate kinase: pgk (KRP56_07295).
Step 4: 3-Phospho-D-glycerate <=> 2-Phospho-D-glycerate. 2-Phospho-D-glycerate <=> 3-Phospho-D-glycerate (R01518, EC 5.4.2.11, 5.4.2.12). Catalysed by 2,3-bisphosphoglycerate-dependent phosphoglycerate mutase: gpmA (KRP56_04585); 2,3-bisphosphoglycerate-independent phosphoglycerate mutase: KRP56_02425.
Step 5: 2-Phospho-D-glycerate <=> Phosphoenolpyruvate. 2-Phospho-D-glycerate <=> Phosphoenolpyruvate + H2O (R00658, EC 4.2.1.11). Catalysed by enolase 1/2/3: eno (KRP56_05780).
Step 6: Phosphoenolpyruvate => Pyruvate. Reaction R00200. No gene is listed for this step.

Tryptophan biosynthesis, chorismate => tryptophan (module M00023, partly present):
Step 1: Chorismate => Anthranilate. Chorismate + Ammonia <=> Anthranilate + Pyruvate + H2O (R00985, EC 4.1.3.27). Catalysed by anthranilate synthase component I: KRP56_03985; anthranilate synthase component II: KRP56_03980, KRP56_05300. Alternatively: Chorismate + L-Glutamine <=> Anthranilate + Pyruvate + L-Glutamate (R00986, EC 4.1.3.27). Catalysed by anthranilate synthase component I: KRP56_03985; anthranilate synthase component II: KRP56_03980, KRP56_05300.
Step 2: Anthranilate => N-(5-Phospho-D-ribosyl)anthranilate. N-(5-Phospho-D-ribosyl)anthranilate + Diphosphate <=> Anthranilate + 5-Phospho-alpha-D-ribose 1-diphosphate (R01073, EC 2.4.2.18). Catalysed by anthranilate phosphoribosyltransferase: trpD (KRP56_03975).
Step 3: N-(5-Phospho-D-ribosyl)anthranilate => 1-(2-Carboxyphenylamino)-1-deoxy-D-ribulose 5-phosphate. Reaction R03509. No gene is listed for this step.
Step 4: 1-(2-Carboxyphenylamino)-1-deoxy-D-ribulose 5-phosphate => Indoleglycerol phosphate. 1-(2-Carboxyphenylamino)-1-deoxy-D-ribulose 5-phosphate <=> Indoleglycerol phosphate + CO2 + H2O (R03508, EC 4.1.1.48). Catalysed by indole-3-glycerol phosphate synthase: trpC (KRP56_03970).
Step 5: Indoleglycerol phosphate => L-Tryptophan. L-Serine + Indoleglycerol phosphate <=> L-Tryptophan + D-Glyceraldehyde 3-phosphate + H2O (R02722, EC 4.2.1.20). Catalysed by tryptophan synthase alpha chain: trpA (KRP56_03960); tryptophan synthase beta chain: trpB (KRP56_03965); tryptophan synthase beta chain: KRP56_00435.

Shikimate pathway, phosphoenolpyruvate + erythrose-4P => chorismate (module M00022, partly present):
Step 1: Phosphoenolpyruvate + D-Erythrose 4-phosphate => 2-Dehydro-3-deoxy-D-arabino-heptonate 7-phosphate. Reaction R01826. No gene is listed for this step.
Step 2: 2-Dehydro-3-deoxy-D-arabino-heptonate 7-phosphate => 3-Dehydroquinate. Reaction R03083. No gene is listed for this step.
Step 3: 3-Dehydroquinate => 3-Dehydroshikimate. Reaction R03084. No gene is listed for this step.
Step 4: 3-Dehydroshikimate => Shikimate. Shikimate + NADP+ <=> 3-Dehydroshikimate + NADPH + H+ (R02413, EC 1.1.1.25). Catalysed by shikimate dehydrogenase: aroE (KRP56_01765).
Step 5: Shikimate => Shikimate 3-phosphate. ATP + Shikimate <=> ADP + Shikimate 3-phosphate (R02412, EC 2.7.1.71). Catalysed by shikimate kinase: KRP56_01760.
Step 6: Shikimate 3-phosphate => 5-O-(1-Carboxyvinyl)-3-phosphoshikimate. Phosphoenolpyruvate + Shikimate 3-phosphate <=> Orthophosphate + 5-O-(1-Carboxyvinyl)-3-phosphoshikimate (R03460, EC 2.5.1.19). Catalysed by 3-phosphoshikimate 1-carboxyvinyltransferase: aroA (KRP56_01755).
Step 7: 5-O-(1-Carboxyvinyl)-3-phosphoshikimate => Chorismate. 5-O-(1-Carboxyvinyl)-3-phosphoshikimate <=> Chorismate + Orthophosphate (R01714, EC 4.2.3.5). Catalysed by chorismate synthase: aroC (KRP56_01750).

Phenylalanine biosynthesis, chorismate => phenylpyruvate => phenylalanine (module M00024, partly present):
Step 1: Chorismate <=> Prephenate (R01715, EC 5.4.99.5). Catalysed by chorismate mutase: KRP56_02680; chorismate mutase / prephenate dehydrogenase: KRP56_03640.
Step 2: Prephenate => Phenylpyruvate. Prephenate <=> Phenylpyruvate + H2O + CO2 (R01373, EC 4.2.1.51). Catalysed by prephenate dehydratase: KRP56_04820.
Step 3: Phenylpyruvate => L-Phenylalanine. L-Phenylalanine + 2-Oxoglutarate <=> Phenylpyruvate + L-Glutamate (R00694, EC 2.6.1.1, 2.6.1.9). Catalysed by aspartate aminotransferase: KRP56_00925, KRP56_01930; histidinol-phosphate aminotransferase: hisC.

Tyrosine biosynthesis, chorismate => HPP => tyrosine (module M00025, partly present):
Step 1: Chorismate => Prephenate. Reaction R01715 (KRP56_02680, KRP56_03640), as in step 1 of module M00024.
Step 2: Prephenate => 3-(4-Hydroxyphenyl)pyruvate. Prephenate + NAD+ <=> 3-(4-Hydroxyphenyl)pyruvate + CO2 + NADH + H+ (R01728, EC 1.3.1.12). Catalysed by chorismate mutase / prephenate dehydrogenase: KRP56_03640.
Step 3: 3-(4-Hydroxyphenyl)pyruvate => L-Tyrosine. L-Tyrosine + 2-Oxoglutarate <=> 3-(4-Hydroxyphenyl)pyruvate + L-Glutamate (R00734, EC 2.6.1.1, 2.6.1.9). Catalysed by aspartate aminotransferase: KRP56_00925, KRP56_01930; histidinol-phosphate aminotransferase: hisC.

Serine biosynthesis, glycerate-3P => serine (module M00020, partly present):
Step 1: 3-Phospho-D-glycerate <=> 3-Phosphonooxypyruvate. 3-Phospho-D-glycerate + NAD+ <=> 3-Phosphonooxypyruvate + NADH + H+ (R01513, EC 1.1.1.95). Catalysed by D-3-phosphoglycerate dehydrogenase / 2-oxoglutarate reductase: serA (KRP56_00935).
Step 2: 3-Phosphonooxypyruvate <=> O-Phospho-L-serine. Reaction R04173. No gene is listed for this step.
Step 3: O-Phospho-L-serine => L-Serine. O-Phospho-L-serine + H2O <=> L-Serine + Orthophosphate (R00582, EC 3.1.3.3). Catalysed by phosphoserine phosphatase: KRP56_07790.

Citrate cycle, first carbon oxidation, oxaloacetate => 2-oxoglutarate (module M00010, partly present):
Step 1: Oxaloacetate + Acetyl-CoA => Citrate. Reaction R00351. No gene is listed for this step.
Step 2: Citrate => Isocitrate. Citrate <=> cis-Aconitate + H2O (R01325, EC 4.2.1.3). Catalysed by aconitate hydratase A / 2-methylisocitrate dehydratase: acnA (KRP56_05285). Then: Isocitrate <=> cis-Aconitate + H2O (R01900, EC 4.2.1.3). Catalysed by aconitate hydratase A / 2-methylisocitrate dehydratase: acnA. Alternatively: Citrate <=> Isocitrate (R01324, EC 4.2.1.3). Catalysed by aconitate hydratase A / 2-methylisocitrate dehydratase: acnA.
Step 3: Isocitrate => 2-Oxoglutarate. Isocitrate + NAD+ <=> 2-Oxoglutarate + CO2 + NADH + H+ (R00709, EC 1.1.1.41). Catalysed by isocitrate dehydrogenase (NAD+): KRP56_02770.

Further reactions:
* L-Methionine => S-Adenosyl-L-methionine. Orthophosphate + Diphosphate + S-Adenosyl-L-methionine <=> ATP + L-Methionine + H2O (R00177, EC 2.5.1.6). Catalysed by S-adenosylmethionine synthetase: KRP56_05805.
* 2-Oxoglutarate + Acetyl-CoA => (R)-2-Hydroxybutane-1,2,4-tricarboxylate. Acetyl-CoA + H2O + 2-Oxoglutarate <=> (R)-2-Hydroxybutane-1,2,4-tricarboxylate + CoA (R00271, EC 2.3.3.14). Catalysed by methanogen homocitrate synthase: KRP56_01640.
* (R)-2-Hydroxybutane-1,2,4-tricarboxylate => (Z)-But-1-ene-1,2,4-tricarboxylate. (R)-2-Hydroxybutane-1,2,4-tricarboxylate <=> (Z)-But-1-ene-1,2,4-tricarboxylate + H2O (R03444, EC 4.2.1.114). Catalysed by methanogen homoaconitase large subunit: KRP56_01645; methanogen homoaconitase small subunit: KRP56_01650, KRP56_05135.
* (Z)-But-1-ene-1,2,4-tricarboxylate => Homoisocitrate. Homoisocitrate <=> (Z)-But-1-ene-1,2,4-tricarboxylate + H2O (R04371, EC 4.2.1.114). Catalysed by methanogen homoaconitase large subunit: KRP56_01645; methanogen homoaconitase small subunit: KRP56_01650, KRP56_05135.
* (R)-2-Hydroxybutane-1,2,4-tricarboxylate <=> Homoisocitrate (R09720, EC 4.2.1.114). Catalysed by methanogen homoaconitase large subunit: KRP56_01645; methanogen homoaconitase small subunit: KRP56_01650, KRP56_05135.
* Homoisocitrate => 2-Oxoadipate. Homoisocitrate + NAD+ <=> 2-Oxoadipate + CO2 + NADH + H+ (R01934, EC 1.1.1.87). Catalysed by homoisocitrate dehydrogenase: KRP56_05915; methanogen homoisocitrate dehydrogenase: KRP56_01655.
* D-Fructose 1,6-bisphosphate <=> D-Glyceraldehyde 3-phosphate. D-Fructose 1,6-bisphosphate <=> Glycerone phosphate + D-Glyceraldehyde 3-phosphate (R01068, EC 4.1.2.13). Catalysed by fructose 1,6-bisphosphate aldolase/phosphatase: KRP56_03560; fructose-bisphosphate aldolase / 2-amino-3,7-dideoxy-D-threo-hept-6-ulosonate synthase: KRP56_01775, KRP56_03645.
* (R)-2-Methylmalate => 2-Methylmaleate. (R)-2-Methylmalate <=> 2-Methylmaleate + H2O (R03896, EC 4.2.1.35). Catalysed by 3-isopropylmalate/(R)-2-methylmalate dehydratase large subunit: KRP56_05140.
* 2-Methylmaleate => D-erythro-3-Methylmalate. 2-Methylmaleate + H2O <=> D-erythro-3-Methylmalate (R03898, EC 4.2.1.35). Catalysed by 3-isopropylmalate/(R)-2-methylmalate dehydratase large subunit: KRP56_05140.
* D-erythro-3-Methylmalate => 2-Oxobutanoate. 2-Oxobutanoate + CO2 + NADH + H+ <=> D-erythro-3-Methylmalate + NAD+ (R00994, EC 1.1.1.85). Catalysed by 3-isopropylmalate dehydrogenase: KRP56_05130.
* L-Arogenate => L-Phenylalanine. L-Arogenate <=> L-Phenylalanine + H2O + CO2 (R00691, EC 4.2.1.51). Catalysed by prephenate dehydratase: KRP56_04820.
* D-Ribose 5-phosphate => 5-Phospho-alpha-D-ribose 1-diphosphate. ATP + D-Ribose 5-phosphate <=> AMP + 5-Phospho-alpha-D-ribose 1-diphosphate (R01049, EC 2.7.6.1). Catalysed by ribose-phosphate pyrophosphokinase: KRP56_00820.
* 3-Methyl-2-oxobutanoic acid => alpha-Isopropylmalate. alpha-Isopropylmalate + CoA <=> Acetyl-CoA + 3-Methyl-2-oxobutanoic acid + H2O (R01213, EC 2.3.3.13). Catalysed by 2-isopropylmalate synthase: KRP56_05145, cimA (KRP56_06505).
* alpha-Isopropylmalate => (2R,3S)-3-Isopropylmalate. (2R,3S)-3-Isopropylmalate <=> alpha-Isopropylmalate (R10170, EC 4.2.1.33). Catalysed by 3-isopropylmalate/(R)-2-methylmalate dehydratase large subunit: KRP56_05140.
* (2R,3S)-3-Isopropylmalate => 4-Methyl-2-oxopentanoate. (2R,3S)-3-Isopropylmalate + NAD+ <=> 4-Methyl-2-oxopentanoate + CO2 + NADH + H+ (R10052, EC 1.1.1.85). Catalysed by 3-isopropylmalate dehydrogenase: KRP56_05130.
* L-Aspartate <=> Oxaloacetate. L-Aspartate + 2-Oxoglutarate <=> Oxaloacetate + L-Glutamate (R00355, EC 2.6.1.1). Catalysed by aspartate aminotransferase: KRP56_00925, KRP56_01930.
* L-Aspartate => L-Asparagine. ATP + L-Aspartate + L-Glutamine + H2O <=> AMP + Diphosphate + L-Asparagine + L-Glutamate (R00578, EC 6.3.5.4). Catalysed by asparagine synthase (glutamine-hydrolysing): KRP56_04955, KRP56_05755.
* L-Glutamate => L-Glutamine. ATP + L-Glutamate + Ammonia <=> ADP + Orthophosphate + L-Glutamine (R00253, EC 6.3.1.2). Catalysed by glutamine synthetase: KRP56_07630.
* L-Glutamine => L-Glutamate. 2 L-Glutamate + NADP+ <=> L-Glutamine + 2-Oxoglutarate + NADPH + H+ (R00114, EC 1.4.1.13). Catalysed by glutamate synthase (NADPH) large chain: gltB (KRP56_07625).
* Glycine <=> L-Serine. 5,10-Methylenetetrahydrofolate + Glycine + H2O <=> Tetrahydrofolate + L-Serine (R00945, EC 2.1.2.1). Catalysed by glycine hydroxymethyltransferase: KRP56_03315.
* (S)-1-Pyrroline-5-carboxylate => L-Proline. L-Proline + NAD+ <=> (S)-1-Pyrroline-5-carboxylate + NADH + H+ (R01248, EC 1.5.1.2). Catalysed by pyrroline-5-carboxylate reductase: proC.
* O-Phospho-L-serine => L-Cysteine. O-Phospho-L-serine + Hydrogen sulfide <=> L-Cysteine + Orthophosphate (R07274, EC 2.5.1.47). Catalysed by cysteine synthase: cysK, KRP56_05455.
* L-Histidinol => L-Histidine. L-Histidinol + 2 NAD+ + H2O <=> L-Histidine + 2 NADH + 2 H+ (R01158, EC 1.1.1.23). Catalysed by histidinol dehydrogenase: hisD.
* L-Leucine <=> 4-Methyl-2-oxopentanoate. L-Leucine + 2-Oxoglutarate <=> 4-Methyl-2-oxopentanoate + L-Glutamate (R01090, EC 2.6.1.42). Catalysed by branched-chain amino acid aminotransferase: KRP56_00650.

Modules complete in this genome:
* Lysine biosynthesis, DAP aminotransferase pathway, aspartate => lysine (M00527)
* Valine/isoleucine biosynthesis, pyruvate => valine / 2-oxobutanoate => isoleucine (M00019)
* Cysteine biosynthesis, serine => cysteine (M00021)
* Ornithine biosynthesis, glutamate => ornithine (M00028)
* PRPP biosynthesis, ribose-5P => PRPP (M00005)
* Pentose phosphate pathway, non-oxidative phase, fructose-6P => ribose-5P (M00007)
* Proline biosynthesis, glutamate => proline (M00015)
* Threonine biosynthesis, aspartate => homoserine => threonine (M00018)
* 2-Oxocarboxylic acid chain extension, 2-oxoglutarate => 2-oxoadipate => 2-oxopimelate => 2-oxosuberate (M00608)
* Pentose phosphate pathway, archaea, fructose-6P => ribose-5P (M00580)
* Arginine biosynthesis, ornithine => arginine (M00844)
